Benzoate degradation in Clostridium cellulolyticum (strain ATCC 35319 / DSM 5812 / JCM 6584 / H10)
Subsystem of Path2Models BMID000000140414, a genome-scale metabolic model of Clostridium cellulolyticum (strain ATCC 35319 / DSM 5812 / JCM 6584 / H10). It holds 3 reactions and 4 genes.
The model assigns no subsystems; reactions are grouped by the KEGG pathway of their KEGG reaction, so a group may be only a fragment of its pathway. Arrows are two-way because the pipeline did not curate directions.

- H(+) + acetoacetyl-CoA(4-) + NADPH <=> (S)-3-hydroxybutanoyl-CoA(4-) + NADP(+) in the intracellular. (S)-3-Hydroxybutanoyl-CoA:NADP+ oxidoreductase (EC 1.1.1.157, 1.1.1.35), encoded by Ccel_0986.
- H(+) + NADH(2-) + acetyl-CoA(4-) <=> CoA + acetaldehyde + NAD(+) in the intracellular. acetaldehyde:NAD+ oxidoreductase (CoA-acetylating) (EC 1.2.1.10), encoded by Ccel_3198 or MetaCyc_GJET_3264_MONOMER.
- H(+) + trans-glutaconyl-CoA <=> CO(2) + crotonoyl-CoA(4-) in the intracellular. Glutaconyl-1-CoA carboxy-lyase (EC 1.3.8.6, 4.1.1.70), encoded by MetaCyc_GJET_1776_MONOMER.

Genes: Ccel_0986, Ccel_3198, MetaCyc_GJET_3264_MONOMER, MetaCyc_GJET_1776_MONOMER